# Nitrogen cycle - Myroides profundi
KEGG pathway mpw01310
Organism: Myroides profundi (Prokaryotes > Bacteria > Bacteroidota > Myroides)
The steps and any description are KEGG's general ones. This genome's genes are matched to them by orthology.
Class: Pathway map

This map is essentially the same as map00910 Nitrogen metabolism, but an emphasis here is how chemical compounds are transformed as a biogeochemical cycle and how different microorganisms are involved in specific transformation processes represented by KEGG module M numbers. They include: nitrogen fixation of converting atmospheric nitrogen to ammonia by diazotrophs, such as Rhizobium and Klebsiella, nitrification or oxidation of ammonia to nitrite and nitrate by denitrifying bacteria, such as Nitrosospira, denitrification or reduction of nitrate ultimately to molecular nitrogen by denitrifying bacteria, such as Pseudomonas, dissimilatory nitrate reduction from nitrate to ammonia by many bacteria including Enterobacteria, and annamox or anaerobic ammonium oxidation for conversion of nitrite and ammonium ion directly to molecular nitrogen by certain Planctomycetota. In the nitrogen cycle, eukaryotes are involved only in the energy-consuming assimilatory nitrate reduction. More details of organism groups responsible for each transformation step can be viewed from Taxonomy mapping.

Reactions:
- Nitrite => Nitric oxide. Nitric oxide + H2O + Ferricytochrome c <=> Nitrite + Ferrocytochrome c + H+ (R00783, EC 1.7.2.1). Catalysed by nitrite reductase (NO-forming): MPR_3003.
- Nitrite => Nitric oxide. Nitric oxide + H2O + Oxidized azurin <=> Nitrite + Reduced azurin + H+ (R00785, EC 1.7.2.1). Catalysed by nitrite reductase (NO-forming): MPR_3003.
- Nitric oxide => Nitrous oxide. 2 Nitric oxide + 2 Ferrocytochrome c + 2 H+ <=> Nitrous oxide + 2 Ferricytochrome c + H2O (R00294, EC 1.7.2.5). Catalysed by nitric oxide reductase subunit B: MPR_3009.
